Gut microbiome atlas model msp_0461: Glycolysis / Gluconeogenesis
Organism: Clostridiales bacterium CIM:MAG 701 (metagenomic species pangenome msp_0461)
18 reactions.
The model file names no subsystems; reactions are grouped by the subsystem or pathway that their identifiers have in BiGG, VMH, KEGG or MetaCyc, so a group may be only a fragment of its pathway.

- 2-Phospho-D-glycerate <=> H2O + Phosphoenolpyruvate in the cytosol. 2-Phospho-D-glycerate hydro-lyase (EC 4.2.1.11), no gene assigned.
- ADP + Phosphoenolpyruvate => ATP + Pyruvate in the cytosol. ATP:pyruvate O2-phosphotransferase (EC 2.7.1.40), no gene assigned.
- Pyruvate + TPP + H+ => CO2 + 2-Hydroxyethyl-ThPP in the cytosol. pyruvate:thiamin diphosphate acetaldehydetransferase (EC 1.2.4.1, 2.2.1.6, 4.1.1.1), no gene assigned.
- CoA + Pyruvate + 2 Oxidizedferredoxin => CO2 + Acetyl-CoA + 2 H+ + 2 Reducedferredoxin in the cytosol. pyruvate:ferredoxin 2-oxidoreductase (CoA-acetylating) (EC 1.2.7.1), no gene assigned.
- Acetyl-CoA + Dihydrolipoamide <=> CoA + S-Acetyldihydrolipoamide in the cytosol. acetyl-CoA:enzyme N6-(dihydrolipoyl)lysine S-acetyltransferase (EC 2.3.1.12), no gene assigned.
- NADP + Ethanol <=> NADPH + H+ + Acetaldehyde in the cytosol. Ethanol:NADP+ oxidoreductase (EC 1.1.1.2, 1.1.1.71), no gene assigned.
- H2O + NAD + Acetaldehyde => NADH + Acetate + 2 H+ in the cytosol. Acetaldehyde:NAD+ oxidoreductase (EC 1.2.1.3, 1.2.1.5), no gene assigned.
- ATP + CoA + Acetate + H+ => PPi + AMP + Acetyl-CoA in the cytosol. Acetate:CoA ligase (AMP-forming) (EC 6.2.1.1), no gene assigned.
- NAD + Ethanol <=> NADH + H+ + Acetaldehyde in the cytosol. Ethanol:NAD+ oxidoreductase (EC 1.1.1.1, 1.1.1.71), no gene assigned.
- Glucose-1-phosphate <=> D-glucose-6-phosphate in the cytosol. alpha-D-Glucose 1-phosphate 1,6-phosphomutase (EC 5.4.2.2, 5.4.2.5), no gene assigned.
- D-glucose-6-phosphate <=> beta-D-Glucose 6-phosphate in the cytosol. alpha-D-Glucose 6-phosphate ketol-isomerase (EC 5.1.3.15, 5.3.1.9), no gene assigned.
- beta-D-Glucose 6-phosphate <=> D-fructose-6-phosphate in the cytosol. beta-D-Glucose 6-phosphate ketol-isomerase (EC 5.3.1.9), no gene assigned.
- Glyceraldehyde3-phosphate <=> Glycerone-phosphate in the cytosol. D-Glyceraldehyde-3-phosphate ketol-isomerase (EC 5.3.1.1), no gene assigned.
- NAD + Phosphate + Glyceraldehyde3-phosphate <=> NADH + 1,3-Bisphospho-D-glycerate in the cytosol. D-Glyceraldehyde-3-phosphate:NAD+ oxidoreductase(phosphorylating) (EC 1.2.1.12, 1.2.1.13, 1.2.1.59), no gene assigned.
- ADP + 1,3-Bisphospho-D-glycerate => ATP + H+ + 3-Phosphoglycerate in the cytosol. ATP:3-phospho-D-glycerate 1-phosphotransferase (EC 2.7.2.3), no gene assigned.
- 2-Phospho-D-glycerate <=> 3-Phosphoglycerate in the cytosol. 2-Phospho-D-glycerate 2,3-phosphomutase (EC 5.4.2.1, 5.4.2.4), no gene assigned.
- D-Glucose <=> beta-D-Glucose in the cytosol. alpha-D-Glucose 1-epimerase (EC 5.1.3.3), no gene assigned.
- ATP + beta-D-Glucose => ADP + beta-D-Glucose 6-phosphate in the cytosol. ATP:D-glucose 6-phosphotransferase (EC 2.7.1.1, 2.7.1.2), no gene assigned.